One subsystem of Gut microbiome atlas model msp_0603c, a genome-scale metabolic model of Selenomonas artemidis (metagenomic species pangenome msp_0603c): 6 reactions.
The model file names no subsystems; reactions are grouped by the subsystem or pathway that their identifiers have in BiGG, VMH, KEGG or MetaCyc, so a group may be only a fragment of its pathway.

- NAD + D-Malate <=> NADH + CO2 + Pyruvate in the cytosol. (R)-Malate:NAD+ oxidoreductase (decarboxylating) (EC 1.1.1.83), no gene assigned.
- H2O + Acetoacetyl-CoA => CoA + H+ + Acetoacetate in the cytosol. Acetoacetyl-CoA hydrolase (EC 3.1.2.11), no gene assigned.
- NADH + H+ + ACTN => NAD + (S,S)-2,3-Butanediol in the cytosol. (S,S)-Butane-2,3-diol:NAD+ oxidoreductase (EC 1.1.1.76), no gene assigned.
- H2O + Glutaconyl-1-CoA <=> 2-Hydroxyglutaryl-CoA in the cytosol. rxn02768 (EC 4.2.1.-), no gene assigned.
- Acetyl-CoA + 2-Hydroxyglutarate <=> Acetate + 2-Hydroxyglutaryl-CoA in the cytosol. (E)-Glutaconate CoA-transferase (EC 2.8.3.12), no gene assigned.
- H2O + NAD + 3-Butyn-1-al => NADH + 2 H+ + 3-Butynoate in the cytosol. 3-Butyn-1-al:NAD+ oxidoreductase (EC 1.2.1.3), no gene assigned.

Subsystem: Butanoate metabolism